Phosphatidylcholine Biosynthesis PC(22:2(13Z,16Z)/20:3(5Z,8Z,11Z)) (SMP0014868, PW015739)

Organism: Homo sapiens
Category: Metabolic

Summary
Phosphatidylcholines (PC) are a class of phospholipids that incorporate a phosphocholine headgroup into a diacylglycerol backbone. They are the most abundant phospholipid in eukaryotic cell membranes and has both structural and signalling roles. In eukaryotes, there exist two phosphatidylcholine biosynthesis pathways: the Kennedy pathway and the methylation pathway. The Kennedy pathway begins with the direct phosphorylation of free choline into phosphocholine followed by conversion into CDP-choline and subsequently phosphatidylcholine. It is the major synthesis route in animals. The methylation pathway involves the 3 successive methylations of phosphatidylethanolamine to form phosphatidylcholine. The first reaction of the Kennedy pathway involves the cytosol-localized enzyme choline/ethanolamine kinase catalyzing the conversion of choline into phosphocholine. Second, choline-phosphate cytidylyltransferase, localized to the endoplasmic reticulum membrane, catalyzes the conversion of phosphocholine to CDP-choline. Last, choline/ethanolaminephosphotransferase catalyzes phosphatidylcholine biosynthesis from CDP-choline. It requires either magnesium or manganese ions as cofactors. A parallel Kennedy pathway forms phosphatidylethanolamine from ethanolamine - the only difference being a different enzyme, ethanolamine-phosphate cytidylyltransferase, catalyzing the second step. Phosphatidylethanolamine is also synthesized from phosphatidylserine in the mitochondrial membrane by phosphatidylserine decarboxylase. Phosphatidylethanolamine funnels into the methylation pathway in which phosphatidylethanolamine N-methyltransferase (PEMT) then catalyzes three sequential N-methylation steps to convert phosphatidylethanolamine to phosphatidylcholine. PEMT uses S-adenosyl-L-methionine as a methyl donor.

Steps
1. PS(22:2(13Z,16Z)/20:3(5Z,8Z,11Z)) => PE(22:2(13Z,16Z)/20:3(5Z,8Z,11Z)) + Carbon dioxide; catalysed by Phosphatidylserine decarboxylase proenzyme (PISD)
2. PE(22:2(13Z,16Z)/20:3(5Z,8Z,11Z)) + S-Adenosylmethionine => PE-NMe(22:2(13Z,16Z)/20:3(5Z,8Z,11Z)) + S-Adenosylhomocysteine; catalysed by Phosphatidylethanolamine N-methyltransferase (PEMT)
3. PE-NMe(22:2(13Z,16Z)/20:3(5Z,8Z,11Z)) + S-Adenosylmethionine => S-Adenosylhomocysteine + PE-NMe2(22:2(13Z,16Z)/20:3(5Z,8Z,11Z)); catalysed by Phosphatidylethanolamine N-methyltransferase (PEMT); EC 2.1.1.71
4. PE-NMe2(22:2(13Z,16Z)/20:3(5Z,8Z,11Z)) + S-Adenosylmethionine => PC(22:2(13Z,16Z)/20:3(5Z,8Z,11Z)) + S-Adenosylhomocysteine; catalysed by Phosphatidylethanolamine N-methyltransferase (PEMT); EC 2.1.1.71
5. Ethanolamine + Adenosine triphosphate => Adenosine diphosphate + Hydrogen Ion + O-Phosphoethanolamine; catalysed by Choline kinase alpha (CHKA); EC 2.7.1.82
6. Cytidine triphosphate + O-Phosphoethanolamine => CDP-Ethanolamine + Pyrophosphate; catalysed by Ethanolamine-phosphate cytidylyltransferase (PCYT2); EC 2.7.7.14
7. CDP-Ethanolamine + DG(22:2(13Z,16Z)/20:3(5Z,8Z,11Z)/0:0) => Cytidine monophosphate + PE(22:2(13Z,16Z)/20:3(5Z,8Z,11Z)); catalysed by Choline/ethanolaminephosphotransferase 1 (CEPT1)
8. Choline + Adenosine triphosphate => Adenosine diphosphate + Phosphorylcholine; catalysed by Choline kinase alpha (CHKA)
9. Cytidine triphosphate + Phosphorylcholine => CDP-Choline + Pyrophosphate; catalysed by Choline-phosphate cytidylyltransferase A (PCYT1A); EC 2.7.7.15
10. CDP-Choline + DG(22:2(13Z,16Z)/20:3(5Z,8Z,11Z)/0:0) => Cytidine monophosphate + PC(22:2(13Z,16Z)/20:3(5Z,8Z,11Z)) + Hydrogen Ion; catalysed by Choline/ethanolaminephosphotransferase 1 (CEPT1)

Proteins
Phosphatidylethanolamine N-methyltransferase (PEMT, Q9UBM1); Phosphatidylserine decarboxylase proenzyme (PISD, Q9UG56); Ethanolamine-phosphate cytidylyltransferase (PCYT2, Q99447); Choline/ethanolaminephosphotransferase 1 (CEPT1, Q9Y6K0); Choline kinase alpha (CHKA, P35790); Choline-phosphate cytidylyltransferase A (PCYT1A, P49585)

Metabolites
Adenosine diphosphate; Adenosine triphosphate; CDP-Choline; CDP-Ethanolamine; Carbon dioxide; Choline; Cytidine monophosphate; Cytidine triphosphate; DG(22:2(13Z,16Z)/20:3(5Z,8Z,11Z)/0:0); Ethanolamine; Hydrogen Ion; O-Phosphoethanolamine; PC(22:2(13Z,16Z)/20:3(5Z,8Z,11Z)); PE(22:2(13Z,16Z)/20:3(5Z,8Z,11Z)); PE-NMe(22:2(13Z,16Z)/20:3(5Z,8Z,11Z)); PE-NMe2(22:2(13Z,16Z)/20:3(5Z,8Z,11Z)); PS(22:2(13Z,16Z)/20:3(5Z,8Z,11Z)); Phosphorylcholine; Pyrophosphate; S-Adenosylhomocysteine; S-Adenosylmethionine

References
PMID 19915674, PMID 22791820, PMID 10893425, PMID 24387990, PMID 24387991, PMID 7918629, PMID 9083101, PMID 14702039